NADH to fumarate electron transfer in an organism or community that the file does not name
Subsystem of B_fragilis_NCTC9343 (cumbof/muODE), a genome-scale metabolic model of an organism or community that the file does not name. It holds 7 reactions and 1 gene.

reaction | equation | compartment | EC | gene rule | PMID
rxn08527_c0: fumarate reductase | Fumarate + Menaquinol 8 => Succinate + Menaquinone 8 | cytosol | 1.3.5.1 | NC_003228_3_23 | -
rxn09272_c0: fumarate reductase complex (i.e. FRD, involved in anaerobic respiration, repressed in aerobic respiration) | Succinate + Ubiquinone-8 => Fumarate + Ubiquinol-8 | cytosol | 1.3.5.1 | NC_003228_3_23 | -
rxn08528_c0: fumarate reductase | Fumarate + 2-Demethylmenaquinol 8 => Succinate + 2-Demethylmenaquinone 8 | cytosol | 1.3.5.1 | NC_003228_3_23 | -
rxn09417_c0: Succinic dehydrogenase | Succinate + Ubiquinone-6 => Fumarate + Ubiquinol-6 | cytosol | 1.3.5.1 | NC_003228_3_23 | -
rxn10619_c0: fumarate reductase | Fumarate + Menaquinol6 => Succinate + Menaquinone6 | cytosol | 1.3.5.1 | NC_003228_3_23 | -
rxn13706_c0: succinate dehydrogenase (menaquinol 7:0 proton) | Fumarate [cytosol] + mql7 [extracellular space] <=> Succinate [cytosol] + Menaquinone 7 [extracellular space] | several | 1.3.5.1 | NC_003228_3_23 | -
rxn13707_c0: succinate dehydrogenase (methylmenaquinol 7: 0proton) | Fumarate [cytosol] + methymenaquinol 7 [extracellular space] => Succinate [cytosol] + methylmenaquinone 7 [extracellular space] | several | 1.3.5.1 | NC_003228_3_23 | -